blankName (QuantitativeBiology/ai-hackathon-humangem): Dietary fiber binding
Organism: Homo sapiens
12 reactions.

- glycocholate + Beta-Glucans → Beta Glucan-Glycocholate Complex in the extracellular. Binding of Betaglucans with Glycocholate, no gene assigned. PMID 19119839, 19337540, 17251929. MetaNetX MNXR96244.
- taurocholate + Beta-Glucans → Beta Glucan-Taurocholic Acid Complex in the extracellular. Binding of Betaglucans with Taurocholate, no gene assigned. PMID 19119839, 19337540, 17251929. MetaNetX MNXR96245.
- Beta-Glucans + taurodeoxycholate → Beta Glucan-Taurodeoxycholic Acid Complex in the extracellular. Binding of Betaglucans with Taurodeoxycholate, no gene assigned. PMID 19119839, 19337540, 17251929. MetaNetX MNXR96246.
- 3alpha,12alpha-dihydroxy-5beta-cholanate + Gums → Guar Gum-Deoxyxholic Acid Complex in the extracellular. Binding of Guar Gums with Deoxyxholic Acid, no gene assigned. PMID 21611850, 7825524. MetaNetX MNXR100477.
- glycocholate + Gums → Guar Gum-Glycocholate Complex in the extracellular. Binding of Guar Gums with Glycocholate, no gene assigned. PMID 21611850, 7825524. MetaNetX MNXR100478.
- taurocholate + Gums → Guar Gum-Taurocholic Acid Complex in the extracellular. Binding of Guar Gums with Taurocholate, no gene assigned. PMID 21611850, 7825524. MetaNetX MNXR100479.
- H+ + 3alpha,12alpha-dihydroxy-5beta-cholanate + Pectin → Pectin-Deoxycholic Acid Complex in the extracellular. Binding of Pectins with Deoxycholic Acid, no gene assigned. PMID 16925468, 12537466, 9808647. MetaNetX MNXR102463.
- glycocholate + H+ + Pectin → Pectin-Glycocholate Complex in the extracellular. Binding of Pectins with Glycocholate, no gene assigned. PMID 16925468, 12537466, 9808647. MetaNetX MNXR102464.
- H+ + taurocholate + Pectin → Pectin-Taurocholic Acid Complex in the extracellular. Binding of Pectins with Taurocholate, no gene assigned. PMID 16925468, 12537466, 9808647. MetaNetX MNXR102466.
- glycocholate + Psyllium → Psillium-Glycocholic Acid Complex in the extracellular. Binding of Psyllium with Glycocholate, no gene assigned. MetaNetX MNXR103312.
- taurocholate + Psyllium → Psyllium-Taurocholic Acid Complex in the extracellular. Binding of Psyllium with Taurocholate, no gene assigned. MetaNetX MNXR103313.
- taurodeoxycholate + Psyllium → Psyllium-Taurodeoxycholic Acid Complex in the extracellular. Binding of Psyllium with Taurodeoxycholate, no gene assigned. MetaNetX MNXR103314.